One subsystem of AGORA 1.03 Collinsella aerofaciens ATCC 25986, a genome-scale metabolic model of Collinsella aerofaciens ATCC 25986: 18 reactions and 5 genes.

reaction | equation | compartment | EC | gene rule | PMID
Hydrolysis of L-alanyl-L-aspartate | L-alanyl-L-aspartate + Water <=> L-alanine + L-aspartate(1-) | cytosol | - | 411903.6.peg.1182 or (411903.6.peg.150 and 411903.6.peg.913) or 411903.6.peg.64 or 411903.6.peg.837 | -
Hydrolysis of L-alanyl-L-glutamine | L-alanyl-L-glutamine + Water <=> L-alanine + L-glutamine | cytosol | - | 411903.6.peg.1182 or (411903.6.peg.150 and 411903.6.peg.913) or 411903.6.peg.64 or 411903.6.peg.837 | -
Hydrolysis of L-alanyl-L-glutamate | L-alanyl-L-glutamate + Water <=> L-alanine + L-glutamate(1-) | cytosol | - | 411903.6.peg.1182 or (411903.6.peg.150 and 411903.6.peg.913) or 411903.6.peg.64 or 411903.6.peg.837 | -
Hydrolysis of L-alanylglycine | L-alanylglycine + Water <=> L-alanine + Glycine | cytosol | - | 411903.6.peg.1182 or (411903.6.peg.150 and 411903.6.peg.913) or 411903.6.peg.64 or 411903.6.peg.837 | -
Hydrolysis of L-alanyl-L-histidine | L-alanyl-L-histidine + Water <=> L-alanine + L-histidine | cytosol | - | 411903.6.peg.1182 or (411903.6.peg.150 and 411903.6.peg.913) or 411903.6.peg.64 or 411903.6.peg.837 | -
Hydrolysis of L-alanyl-L-leucine | L-alanyl-L-leucine + Water <=> L-alanine + L-leucine | cytosol | - | 411903.6.peg.1182 or (411903.6.peg.150 and 411903.6.peg.913) or 411903.6.peg.64 or 411903.6.peg.837 | -
Hydrolysis of L-alanyl-L-threonine | L-alanyl-L-threonine + Water <=> L-alanine + L-threonine | cytosol | - | 411903.6.peg.1182 or (411903.6.peg.150 and 411903.6.peg.913) or 411903.6.peg.64 or 411903.6.peg.837 | -
Hydrolysis of L-methionyl-L-alanine | Water + L-methionyl-L-alanine <=> L-alanine + L-methionine | cytosol | - | 411903.6.peg.1182 or (411903.6.peg.150 and 411903.6.peg.913) or 411903.6.peg.64 or 411903.6.peg.837 | -
Hydrolysis of Glycyl-L-methionine | Glycyl-L-methionine + Water <=> Glycine + L-methionine | cytosol | - | 411903.6.peg.1182 or (411903.6.peg.150 and 411903.6.peg.913) or 411903.6.peg.64 or 411903.6.peg.837 | -
Hydrolysis of Glycyl-L-asparagine | Glycyl-L-asparagine + Water <=> L-asparagine + Glycine | cytosol | - | 411903.6.peg.1182 or (411903.6.peg.150 and 411903.6.peg.913) or 411903.6.peg.64 or 411903.6.peg.837 | -
Hydrolysis of Glycyl-L-aspartate | Glycyl-L-aspartate + Water <=> L-aspartate(1-) + Glycine | cytosol | - | 411903.6.peg.1182 or (411903.6.peg.150 and 411903.6.peg.913) or 411903.6.peg.64 or 411903.6.peg.837 | -
Hydrolysis of Glycyl-L-glutamine | Glycyl-L-glutamine + Water <=> L-glutamine + Glycine | cytosol | - | 411903.6.peg.1182 or (411903.6.peg.150 and 411903.6.peg.913) or 411903.6.peg.64 or 411903.6.peg.837 | -
Hydrolysis of Glycyl-L-glutamate | Glycyl-L-glutamate + Water <=> L-glutamate(1-) + Glycine | cytosol | - | 411903.6.peg.1182 or (411903.6.peg.150 and 411903.6.peg.913) or 411903.6.peg.64 or 411903.6.peg.837 | -
Hydrolysis of Glycylleucine | Glycylleucine + Water <=> Glycine + L-leucine | cytosol | 3.4.11.2 | 411903.6.peg.1182 or (411903.6.peg.150 and 411903.6.peg.913) or 411903.6.peg.64 or 411903.6.peg.837 | -
Hydrolysis of Glycylphenylalanine | Glycylphenylalanine + Water <=> Glycine + L-phenylalanine | cytosol | 3.4.11.2, 3.4.13 | 411903.6.peg.1182 or (411903.6.peg.150 and 411903.6.peg.913) or 411903.6.peg.64 or 411903.6.peg.837 | -
Hydrolysis of Prolylglycine | Glycylproline + Water <=> Glycine + L-proline | cytosol | 3.4.13.18 | 411903.6.peg.1182 or (411903.6.peg.150 and 411903.6.peg.913) or 411903.6.peg.64 or 411903.6.peg.837 | -
Hydrolysis of Glycyl-L-tyrosine | Glycyl-L-tyrosine + Water <=> Glycine + L-tyrosine | cytosol | - | 411903.6.peg.1182 or (411903.6.peg.150 and 411903.6.peg.913) or 411903.6.peg.64 or 411903.6.peg.837 | -
Gly-Cys aminopeptidase | Gly-Cys + Water => L-cysteine + Glycine | cytosol | - | 411903.6.peg.1182 or (411903.6.peg.150 and 411903.6.peg.913) or 411903.6.peg.64 or 411903.6.peg.837 | -

Subsystem: Peptide metabolism